One subsystem of 33039.0 (lanl/friendlyNets), a genome-scale metabolic model of Mediterraneibacter torques: 15 reactions and 9 genes.
The model file names no subsystems; reactions are grouped by the subsystem or pathway that their identifiers have in BiGG, VMH, KEGG or MetaCyc, so a group may be only a fragment of its pathway.

1. ATP:CMP phosphotransferase, EC 2.7.4.14, 2.7.4.25
   ATP + CMP + H+ <=> ADP + CDP  (cytosol)
   Genes: URW89042.1 or URW89038.1 or URW89384.1

2. ATP:CDP phosphotransferase, EC 2.7.4.6
   ATP + CDP => ADP + CTP  (cytosol)

3. Carbamoyl-phosphate:L-aspartate carbamoyltransferase, EC 2.1.3.2
   Carbamoylphosphate + L-Aspartate => N-Carbamoyl-L-aspartate + Phosphate + H+  (cytosol)
   Genes: URW87998.1

4. P1,P4-bis(5'-uridyl)-tetraphosphate uridylohydrolase, EC 3.6.1.17
   UppppU + H2O => UTP + UMP + H+  (cytosol)
   Genes: URW88532.1

5. ATP:UMP phosphotransferase, EC 2.7.4.14, 2.7.4.22, 2.7.4.4
   ATP + H+ + UMP => ADP + UDP  (cytosol)

6. Deoxycytidine aminohydrolase, EC 3.5.4.14, 3.5.4.5
   Deoxycytidine + H2O + H+ => Deoxyuridine + NH3  (cytosol)
   Genes: URW89918.1 or URW89937.1

7. Cytidine aminohydrolase, EC 3.5.4.5
   Cytidine + H2O + H+ => Uridine + NH3  (cytosol)
   Genes: URW89918.1 or URW89937.1

8. dATP:uridine 5'-phosphotransferase, EC 2.7.1.48
   dATP + Uridine => H+ + UMP + dADP  (cytosol)

9. ATP:deoxycitidine 5'-phosphotransferase, EC 2.7.1.145, 2.7.1.74
   ATP + Deoxycytidine => ADP + H+ + dCMP  (cytosol)

10. ATP:dCMP phosphotransferase, EC 2.7.4.14, 2.7.4.25
   dCMP + ATP + H+ <=> dCDP + ADP  (cytosol)
   Genes: URW89042.1 or URW89038.1 or URW89384.1

11. ATP:dCDP phosphotransferase, EC 2.7.4.6
   ATP + dCDP => ADP + dCTP  (cytosol)

12. dCMP aminohydrolase, EC 3.5.4.12
   H2O + H+ + dCMP => dUMP + NH3  (cytosol)
   Genes: URW89940.1

13. 5,10-Methylenetetrahydrofolate:dUMP C-methyltransferase, EC 2.1.1.45
   5-10-Methylenetetrahydrofolate + dUMP => dTMP + Dihydrofolate  (cytosol)
   Genes: URW89083.1

14. Uridine ribohydrolase, EC 3.2.2.3, 3.2.2.8
   Uracil + D-Ribose => H2O + Uridine  (cytosol)

15. ATP:UDP phosphotransferase, EC 2.7.4.6
   ATP + UDP => ADP + UTP  (cytosol)

Subsystem: Pyrimidine metabolism